Path2Models BMID000000142575: Butanoate metabolism
Organism: Streptomyces hygroscopicus subsp. jinggangensis TL01
23 reactions and 60 genes.
The model assigns no subsystems; reactions are grouped by the KEGG pathway of their KEGG reaction, so a group may be only a fragment of its pathway. Arrows are two-way because the pipeline did not curate directions.

reaction | equation | compartment | EC | gene rule | PMID
MNXR1863_i: (S)-3-Hydroxybutanoyl-CoA hydro-lyase | H2O + crotonoyl-CoA(4-) <-> (S)-3-hydroxybutanoyl-CoA(4-) | intracellular | 4.2.1.-, 4.2.1.116, 4.2.1.17, 4.2.1.55 | SHJGH_4521 or SHJGH_7387 or SHJGH_7529 | -
MNXR2899_i: (S)-3-Hydroxybutanoyl-CoA:NAD+ oxidoreductase | H(+) + NADH(2-) + acetoacetyl-CoA(4-) <-> (S)-3-hydroxybutanoyl-CoA(4-) + NAD(+) | intracellular | 1.1.1.157, 1.1.1.211, 1.1.1.35 | SHJGH_7387 or SHJGH_2792 or SHJGH_5004 or SHJGH_6224 or SHJGH_7196 | -
MNXR6494_i: (S)-3-Hydroxybutanoyl-CoA 3-epimerase | (R)-3-hydroxybutanoyl-CoA(4-) <-> (S)-3-hydroxybutanoyl-CoA(4-) | intracellular | 5.1.2.3 | SHJGH_7387 | -
MNXR5688_i: (S)-3-Hydroxybutanoyl-CoA:NADP+ oxidoreductase | H(+) + acetoacetyl-CoA(4-) + NADPH <-> (S)-3-hydroxybutanoyl-CoA(4-) + NADP(+) | intracellular | 1.1.1.157, 1.1.1.35 | SHJGH_2792 or SHJGH_5004 or SHJGH_6224 or SHJGH_7196 or SHJGH_7387 | -
MNXR4910_i: Succinate-semialdehyde:NADP+ oxidoreductase | 2 H(+) + succinate(2-) + NADPH <-> 4-oxobutanoate + H2O + NADP(+) | intracellular | 1.2.1.16, 1.2.1.79 | SHJGH_2407 or SHJGH_5641 | -
MNXR4909_i: Succinate-semialdehyde:NAD+ oxidoreductase | 2 H(+) + NADH(2-) + succinate(2-) <-> 4-oxobutanoate + H2O + NAD(+) | intracellular | 1.2.1.16, 1.2.1.24 | SHJGH_2407 or SHJGH_5641 | -
MNXR943_i: (R)-3-Hydroxybutanoate:NAD+ oxidoreductase | (R)-3-hydroxybutanoate + NAD(+) <-> H(+) + NADH(2-) + acetoacetate | intracellular | 1.1.1.30 | SHJGH_2239 | -
MNXR2984_i: (S)-3-hydroxy-3-methylglutaryl-CoA acetoacetate-lyase (acetyl-CoA-forming) | acetoacetate + acetyl-CoA(4-) <-> (3S)-3-hydroxy-3-methylglutaryl-CoA(5-) | intracellular | 4.1.3.4 | SHJGH_4043 | -
MNXR302_i: Acetoacetate:CoA ligase (AMP-forming) | diphosphate(3-) + acetoacetyl-CoA(4-) + AMP <-> CoA + acetoacetate + ATP | intracellular | 6.2.1.16 | SHJGH_1075 or SHJGH_2574 | -
MNXR5687_i: butanal:NAD+ oxidoreductase (CoA-acylating) | H(+) + NADH(2-) + butanoyl-CoA <-> butanal + CoA + NAD(+) | intracellular | 1.2.1.10, 1.2.1.57 | SHJGH_1319 | -
MNXR5668_i: (R,R)-Butane-2,3-diol:NAD+ oxidoreductase | H(+) + NADH(2-) + (R)-acetoin <-> (R,R)-butane-2,3-diol + NAD(+) | intracellular | 1.1.1.4 | SHJGH_2229 | -
MNXR9072_i: (R)-Acetoin:NAD+ oxidoreductase | H(+) + NADH(2-) + butane-2,3-dione <-> (R)-acetoin + NAD(+) | intracellular | 1.1.1.303, 1.1.1.4, 1.1.1.5 | SHJGH_2229 | -
MNXR391_i: 2-Acetolactate carboxy-lyase | H(+) + 2-acetyllactate <-> CO(2) + (R)-acetoin | intracellular | 4.1.1.5 | SHJGH_1505 | -
MNXR31600_i: L-glutamate 1-carboxy-lyase (4-aminobutanoate-forming) | H(+) + L-glutamate <-> CO(2) + 4-aminobutanoate | intracellular | 4.1.1.15, 4.1.1.19 | SHJGH_5285 | -
MNXR30569_i: 4-aminobutanoate:2-oxoglutarate aminotransferase | 4-oxobutanoate + L-glutamate <-> 4-aminobutanoate + 2-oxoglutarate | intracellular | 2.6.1.19 | SHJGH_0107 or SHJGH_7159 | -
MNXR22781_i: 4-aminobutyrate transaminase (pyruvate dependent) | 4-oxobutanoate + L-alanine zwitterion <-> 4-aminobutanoate + pyruvate | intracellular | 2.6.1.-, 2.6.1.96 | SHJGH_0107 or SHJGH_7159 | -
MNXR392_i: pyruvate:pyruvate acetaldehydetransferase (decarboxylating) | H(+) + 2 pyruvate <-> CO(2) + 2-acetyllactate | intracellular | 2.2.1.6, 4.1.3.18 | SHJGH_1504 or SHJGH_4032 or SHJGH_6369 or SHJGH_6370 or SHJGH_7287 | -
MNXR56605_i: pyruvate:ferredoxin 2-oxidoreductase (CoA-acetylating) | H(+) + CO(2) + reduced ferredoxin + acetyl-CoA(4-) <-> CoA + oxidized ferredoxin + pyruvate | intracellular | 1.2.7.-, 1.2.7.1 | SHJGH_0206 or SHJGH_0613 or SHJGH_1315 or SHJGH_2222 or SHJGH_2223 or SHJGH_2224 or SHJGH_2227 or SHJGH_3424 or SHJGH_3427 or SHJGH_3629 or SHJGH_5007 or SHJGH_5008 or SHJGH_5009 or SHJGH_5019 or SHJGH_5020 or SHJGH_5021 or SHJGH_5795 or SHJGH_7676 or SHJGH_8520 or SHJGH_8521 or SHJGH_8522 | -
MNXR4175_i: Acetyl-CoA:formate C-acetyltransferase | CoA + pyruvate <-> acetyl-CoA(4-) + formate | intracellular | 1.97.1.4, 2.3.1.54 | SHJGH_1315 or SHJGH_0206 or SHJGH_0613 or SHJGH_2222 or SHJGH_2223 or SHJGH_2224 or SHJGH_2227 or SHJGH_3424 or SHJGH_3427 or SHJGH_3629 or SHJGH_5007 or SHJGH_5008 or SHJGH_5009 or SHJGH_5019 or SHJGH_5020 or SHJGH_5021 or SHJGH_5795 or SHJGH_7676 or SHJGH_8520 or SHJGH_8521 or SHJGH_8522 | -
MNXR341_i: Acetyl-CoA:acetyl-CoA C-acetyltransferase | CoA + acetoacetyl-CoA(4-) <-> 2 acetyl-CoA(4-) | intracellular | 2.3.1.16, 2.3.1.9 | SHJGH_3263 or SHJGH_3594 or SHJGH_4314 or SHJGH_6239 or SHJGH_7386 | -
MNXR410_i: Butanoyl-CoA:(acceptor) 2,3-oxidoreductase | H(+) + NADH(2-) + crotonoyl-CoA(4-) <-> butanoyl-CoA + NAD(+) | intracellular | 1.3.1.44, 1.3.8.1, 1.3.99.2 | SHJGH_1419 | -
MNXR54960_i: Butanoyl-CoA:oxygen 2-oxidoreductase | H(+) + crotonoyl-CoA(4-) + FADH2 <-> H(+) + butanoyl-CoA + FAD | intracellular | 1.3.3.6, 1.3.8.1, 1.3.8.7, 1.3.99.-, 1.3.99.2, 1.3.99.3 | SHJGH_1419 | -
MNXR35686_i: Succinate:ubiquinone oxidoreductase | succinate(2-) + Ubiquinone <-> Ubiquinol + fumarate(2-) | intracellular | 1.3.5.1 | SHJGH_5739 or SHJGH_5740 or SHJGH_5741 or SHJGH_5742 or SHJGH_5963 or SHJGH_5964 or SHJGH_7642 or SHJGH_7643 or SHJGH_7644 | -